One subsystem of 193567.3 (emmamglass/PATHGENN), a genome-scale metabolic model of Streptococcus pyogenes SSI-1: 15 reactions and 11 genes.
The model file names no subsystems; reactions are grouped by the subsystem or pathway that their identifiers have in BiGG, VMH, KEGG or MetaCyc, so a group may be only a fragment of its pathway.
Gene identifiers with a prefix, such as acf:AciM339_1462, appear to be sequence matches in KEGG and can belong to other species.

1. 5-Formyltetrahydrofolate:L-glutamate N-formiminotransferase, EC 2.1.2.5
   L-Glutamate + 5-Formyltetrahydrofolate → N-Formyl-L-glutamate + H+ + Tetrahydrofolate  (cytosol)
   Genes: acf:AciM339_1462 or spg:SpyM3_1774

2. Formate--Tetrahydrofolate Ligase, EC 6.3.4.3
   Formate + ATP + Tetrahydrofolate ⇌ 10-Formyltetrahydrofolate + ADP + Phosphate  (cytosol)
   Genes: spy:SPy_1213 or spg:SpyM3_1776

3. 10-Formyltetrahydrofolate:L-methionyl-tRNA N-formyltransferase, EC 2.1.2.9
   L-Methionyl-tRNA + 10-Formyltetrahydrofolate ⇌ N-Formylmethionyl-tRNA + H+ + Tetrahydrofolate  (cytosol)
   Genes: eat:EAT1b_2867 or esi:Exig_1926 or spg:SpyM3_1372

4. 5,6,7,8-Tetrahydrofolate:Nadp+ Oxidoreductase, EC 1.5.1.3
   Folate + 2 NADPH + 2 H+ ⇌ 2 NADP + Tetrahydrofolate  (cytosol)
   Genes: spg:SpyM3_0602

5. 5,6,7,8-tetrahydrofolate:NADP+ oxidoreductase, EC 1.5.1.3
   NADP + Tetrahydrofolate ⇌ NADPH + H+ + Dihydrofolate  (cytosol)
   Genes: spg:SpyM3_0602

6. Dihydrofolate:NAD+ oxidoreductase, EC 1.5.1.3
   NAD + Dihydrofolate ⇌ NADH + H+ + Folate  (cytosol)
   Genes: spg:SpyM3_0602

7. 5,6,7,8-Tetrahydrofolate:NAD+ oxidoreductase, EC 1.5.1.3
   2 NAD + Tetrahydrofolate ⇌ 2 NADH + 2 H+ + Folate  (cytosol)
   Genes: spg:SpyM3_0602

8. Dihydrofolate:NADP+ oxidoreductase, EC 1.5.1.3
   NADP + Dihydrofolate ⇌ NADPH + H+ + Folate  (cytosol)
   Genes: spg:SpyM3_0602

9. 5,6,7,8-Tetrahydrofolate:NAD+ oxidoreductase, EC 1.5.1.3
   NADH + H+ + Dihydrofolate ⇌ NAD + Tetrahydrofolate  (cytosol)
   Genes: spg:SpyM3_0602

10. N2-Formyl-N1-(5-phospho-D-ribosyl)glycinamide formyltransferase, EC 2.1.2.2
   2 H+ + Tetrahydrofolate + N-Formyl-GAR ⇌ H2O + 5-10-Methenyltetrahydrofolate + GAR  (cytosol)
   Genes: spm:spyM18_0029

11. 5-Formiminotetrahydrofolate ammonia-lyase (cyclizing), EC 4.3.1.4
   5-Formiminotetrahydrofolate + 2 H+ ⇌ NH3 + 5-10-Methenyltetrahydrofolate  (cytosol)
   Genes: acf:AciM339_1462

12. Methenyltetrahydrofolate Cyclohydrolase, EC 3.5.4.9
   H+ + 10-Formyltetrahydrofolate ⇌ H2O + 5-10-Methenyltetrahydrofolate  (cytosol)
   Genes: spg:SpyM3_1157

13. Methylenetetrahydrofolate Dehydrogenase (Nadp+), EC 1.5.1.5
   NADPH + 5-10-Methenyltetrahydrofolate ⇌ NADP + 5-10-Methylenetetrahydrofolate  (cytosol)
   Genes: spg:SpyM3_1157

14. 5-methyltetrahydrofolate:ferredoxin oxidoreductase, EC 1.5.7.1
   2 Reducedferredoxin + 2 H+ + 5-10-Methylenetetrahydrofolate ⇌ 2 Oxidizedferredoxin + 5-Methyltetrahydrofolate  (cytosol)

15. 5-Formyltetrahydrofolate Cyclo-Ligase, EC 6.3.3.2
   ATP + 5-Formyltetrahydrofolate → ADP + Phosphate + 5-10-Methenyltetrahydrofolate  (cytosol)
   Genes: rum:CK1_06990

Subsystem: One carbon pool by folate